Inositol phosphate metabolism in Clostridium botulinum A str. ATCC 3502
Subsystem of Path2Models BMID000000141940, a genome-scale metabolic model of Clostridium botulinum A str. ATCC 3502. It holds 3 reactions and 4 genes.
The model assigns no subsystems; reactions are grouped by the KEGG pathway of their KEGG reaction, so a group may be only a fragment of its pathway. Arrows are two-way because the pipeline did not curate directions.

- glycerone phosphate <=> D-glyceraldehyde 3-phosphate in the intracellular. D-glyceraldehyde-3-phosphate aldose-ketose-isomerase (EC 5.3.1.1), encoded by tpiA [CBO0228] or MetaCyc_GJ72_277_MONOMER.
- H2O + a 1-phosphatidyl-1D-myo-inositol <=> 1,2-diacyl-sn-glycerol + 1D-myo-inositol 1-phosphate(2-) in the intracellular. 1-Phosphatidyl-D-myo-inositol inositolphosphohydrolase (EC 3.1.4.3, 4.6.1.13), encoded by CBO_RS12915 [CBO2632].
- H2O + 1-phosphatidyl-1D-myo-inositol 3,4-bisphosphate <=> H(+) + 1D-myo-inositol 1,4,5-trisphosphate + 1,2-diacyl-sn-glycerol in the intracellular. 1-Phosphatidyl-1D-myo-inositol-4,5-bisphosphate inositoltrisphosphohydrolase (EC 3.1.4.11), encoded by MetaCyc_GJ72_2717_MONOMER.